GCF_964252455.1 (pascalaldo/bigg_models_data): Transport, extracellular
Organism: an organism or community that the file does not name
30 reactions and 52 genes.
The model file names no subsystems; reactions are grouped by the subsystem or pathway that their identifiers have in BiGG, VMH, KEGG or MetaCyc, so a group may be only a fragment of its pathway.

1. Acetaldehyde reversible transport
   Acetaldehyde [extracellular space] <=> Acetaldehyde [cytosol]
   Genes: none (spontaneous)
   MetaNetX MNXR95212

2. N-acetyl-D-mannosamine transport via PTS
   N-Acetyl-D-mannosamine [extracellular space] + Phosphoenolpyruvate [cytosol] => N-Acetyl-D-mannosamine 6-phosphate [cytosol] + Pyruvate [cytosol]
   Genes: CLOINNGCF_964252455_15310 or (CLOINNGCF_964252455_09825 and CLOINNGCF_964252455_14935)
   MetaNetX MNXR95275

3. L alanine reversible transport via proton symport
   L-Alanine [extracellular space] + H+ [extracellular space] => L-Alanine [cytosol] + H+ [cytosol]
   Genes: CLOINNGCF_964252455_05595 or CLOINNGCF_964252455_17215
   Rhea 29443, 29444; MetaNetX MNXR95704

4. Alanine-Sodium symporter
   L-Alanine [extracellular space] + Sodium [extracellular space] => L-Alanine [cytosol] + Sodium [cytosol]
   Genes: CLOINNGCF_964252455_05595 or CLOINNGCF_964252455_17215
   Rhea 29283, 29284; MetaNetX MNXR95692

5. Biotin uptake
   Biotin [extracellular space] + H+ [extracellular space] => Biotin [cytosol] + H+ [cytosol]
   Genes: CLOINNGCF_964252455_09675
   MetaNetX MNXR96334

6. Benzoate transport (diffusion)
   Benzoate [extracellular space] <=> Benzoate [cytosol]
   Genes: none (spontaneous)
   Rhea 32811, 32812; MetaNetX MNXR96370

7. CO2 transporter via diffusion
   CO2 [extracellular space] <=> CO2 [cytosol]
   Genes: none (spontaneous)
   MetaNetX MNXR96810

8. Deoxycytidine transport in via proton symport
   Deoxycytidine [extracellular space] + H+ [extracellular space] => Deoxycytidine [cytosol] + H+ [cytosol]
   Rhea 29975, 29976; MetaNetX MNXR97209

9. Deoxyribose transport via ABC system
   ATP [cytosol] + Deoxyribose [extracellular space] + H2O [cytosol] => ADP [cytosol] + Deoxyribose [cytosol] + H+ [cytosol] + Phosphate [cytosol]
   Genes: CLOINNGCF_964252455_00805 and CLOINNGCF_964252455_13645
   MetaNetX MNXR97782

10. Iron  II  transport
   Fe2+ [extracellular space] => Fe2+ [cytosol]
   Genes: CLOINNGCF_964252455_01915 or CLOINNGCF_964252455_07350 or CLOINNGCF_964252455_15270 or CLOINNGCF_964252455_15275 or CLOINNGCF_964252455_15280 or CLOINNGCF_964252455_17200 or CLOINNGCF_964252455_17355 or CLOINNGCF_964252455_19770 or CLOINNGCF_964252455_19775
   Rhea 28486, 28487; MetaNetX MNXR99505

11. Fructose transport via PEP:Pyr PTS (f6p generating)
   D-Fructose [extracellular space] + Phosphoenolpyruvate [cytosol] => D-Fructose 6-phosphate [cytosol] + Pyruvate [cytosol]
   Genes: CLOINNGCF_964252455_03380 or (CLOINNGCF_964252455_07945 and CLOINNGCF_964252455_07950) or (CLOINNGCF_964252455_13715 and CLOINNGCF_964252455_13720) or (CLOINNGCF_964252455_01965 and CLOINNGCF_964252455_10040 and CLOINNGCF_964252455_10045) or (CLOINNGCF_964252455_05370 and CLOINNGCF_964252455_09180 and CLOINNGCF_964252455_10740) or (CLOINNGCF_964252455_03845 and CLOINNGCF_964252455_08925 and CLOINNGCF_964252455_12500 and CLOINNGCF_964252455_17900) or (CLOINNGCF_964252455_08290 and CLOINNGCF_964252455_12600 and CLOINNGCF_964252455_15130 and CLOINNGCF_964252455_21670) or (CLOINNGCF_964252455_15390 and CLOINNGCF_964252455_15400 and CLOINNGCF_964252455_15405 and CLOINNGCF_964252455_15410)
   MetaNetX MNXR99662

12. Glycine reversible transport via proton symport
   Glycine [extracellular space] + H+ [extracellular space] => Glycine [cytosol] + H+ [cytosol]
   Genes: CLOINNGCF_964252455_17215
   Rhea 28899, 28900; MetaNetX MNXR100368

13. Guanine transport
   Guanine [extracellular space] <=> Guanine [cytosol]
   Genes: CLOINNGCF_964252455_14240
   MetaNetX MNXR100465

14. Guanine reversible transport via proton symport
   Guanine [extracellular space] + H+ [extracellular space] => Guanine [cytosol] + H+ [cytosol]
   Genes: CLOINNGCF_964252455_17310
   MetaNetX MNXR100466

15. H2O transport via diffusion
   H2O [extracellular space] <=> H2O [cytosol]
   Genes: none (spontaneous)
   Rhea 29667, 29668; MetaNetX MNXR98641

16. Hypoxanthine reversible transport via proton symport
   H+ [extracellular space] + Hypoxanthine [extracellular space] => H+ [cytosol] + Hypoxanthine [cytosol]
   Genes: CLOINNGCF_964252455_17310
   MetaNetX MNXR100748

17. Potassium reversible transport  via proton symport
   H+ [extracellular space] + Potassium [extracellular space] => H+ [cytosol] + Potassium [cytosol]
   Genes: CLOINNGCF_964252455_13080
   Rhea 28490, 28491; MetaNetX MNXR100951

18. Maltose transport in via proton symport
   H+ [extracellular space] + Maltose [extracellular space] => H+ [cytosol] + Maltose [cytosol]
   Genes: CLOINNGCF_964252455_04070
   MetaNetX MNXR101365

19. D mannose transport in via proton symport
   H+ [extracellular space] + D-Mannose [extracellular space] => H+ [cytosol] + D-Mannose [cytosol]
   Genes: CLOINNGCF_964252455_04070
   MetaNetX MNXR101403

20. Sodium proton antiporter  HNA is 11
   H+ [extracellular space] + Sodium [cytosol] => H+ [cytosol] + Sodium [extracellular space]
   Genes: CLOINNGCF_964252455_11085
   Rhea 29419, 29420; MetaNetX MNXR101803

21. Ammonia reversible transport
   Ammonium [extracellular space] <=> Ammonium [cytosol]
   Genes: CLOINNGCF_964252455_00615
   Rhea 28747, 28748; MetaNetX MNXR101950

22. Heme transport
   Protoheme [extracellular space] <=> Protoheme [cytosol]
   Genes: CLOINNGCF_964252455_13490
   MetaNetX MNXR102625

23. Spermidine transport in via proton antiport
   H+ [extracellular space] + Spermidine [cytosol] => H+ [cytosol] + Spermidine [extracellular space]
   Genes: CLOINNGCF_964252455_04850
   Rhea 28735, 28736; MetaNetX MNXR104497

24. Sucrose transport in via proton symport
   H+ [extracellular space] + Sucrose [extracellular space] => H+ [cytosol] + Sucrose [cytosol]
   Genes: CLOINNGCF_964252455_04070
   MetaNetX MNXR104640

25. Thymine reversible transport via facilated diffusion
   Thymine [extracellular space] <=> Thymine [cytosol]
   Genes: CLOINNGCF_964252455_14240
   MetaNetX MNXR104853

26. Uracil transport via facilated diffusion
   Uracil [extracellular space] <=> Uracil [cytosol]
   Genes: CLOINNGCF_964252455_14240
   Rhea 27318, 27319; MetaNetX MNXR105147

27. D xylose reversible transport
   D-Xylose [extracellular space] <=> D-Xylose [cytosol]
   Genes: CLOINNGCF_964252455_08175 and CLOINNGCF_964252455_11260 and CLOINNGCF_964252455_11265 and CLOINNGCF_964252455_12665
   MetaNetX MNXR105270

Boundary reactions, extracellular space, both ways: L-Arabinose; Glycolaldehyde.

Boundary reactions, cytosol, both ways: D-Aspartate.

Genes: CLOINNGCF_964252455_15310, CLOINNGCF_964252455_09825, CLOINNGCF_964252455_14935, CLOINNGCF_964252455_05595, CLOINNGCF_964252455_17215, CLOINNGCF_964252455_09675, CLOINNGCF_964252455_00805, CLOINNGCF_964252455_13645, CLOINNGCF_964252455_01915, CLOINNGCF_964252455_07350, CLOINNGCF_964252455_15270, CLOINNGCF_964252455_15275, CLOINNGCF_964252455_15280, CLOINNGCF_964252455_17200, CLOINNGCF_964252455_17355, CLOINNGCF_964252455_19770, CLOINNGCF_964252455_19775, CLOINNGCF_964252455_03380, CLOINNGCF_964252455_07945, CLOINNGCF_964252455_07950, CLOINNGCF_964252455_13715, CLOINNGCF_964252455_13720, CLOINNGCF_964252455_01965, CLOINNGCF_964252455_10040, CLOINNGCF_964252455_10045, CLOINNGCF_964252455_05370, CLOINNGCF_964252455_09180, CLOINNGCF_964252455_10740, CLOINNGCF_964252455_03845, CLOINNGCF_964252455_08925, CLOINNGCF_964252455_12500, CLOINNGCF_964252455_17900, CLOINNGCF_964252455_08290, CLOINNGCF_964252455_12600, CLOINNGCF_964252455_15130, CLOINNGCF_964252455_21670, CLOINNGCF_964252455_15390, CLOINNGCF_964252455_15400, CLOINNGCF_964252455_15405, CLOINNGCF_964252455_15410, CLOINNGCF_964252455_14240, CLOINNGCF_964252455_17310, CLOINNGCF_964252455_13080, CLOINNGCF_964252455_04070, CLOINNGCF_964252455_11085, CLOINNGCF_964252455_00615, CLOINNGCF_964252455_13490, CLOINNGCF_964252455_04850, CLOINNGCF_964252455_08175, CLOINNGCF_964252455_11260, CLOINNGCF_964252455_11265, CLOINNGCF_964252455_12665